Latilactobacillus_curvatus_ELA204096_testmultiplegenomes (TheMEMOLab/SalmonMicrobialGenomeAtlas_SMGA), a genome-scale metabolic model of Latilactobacillus curvatus: subsystems with one or two reactions
The model file names no subsystems; reactions are grouped by the subsystem or pathway that their identifiers have in BiGG, VMH, KEGG or MetaCyc, so a group may be only a fragment of its pathway.

(aminomethyl)phosphonate degradation
1. diphosphate phosphohydrolase (R_rxn00001), EC 3.6.1.1
   H2O + Diphosphate => 2 Phosphate + H+  (cytosol)
   Genes: Latilactobacillus_curvatus_ELA204096__testmultiplegenomes.RAST.CDS.255

iron reduction and absorption
1. Fe2 plus NAD plus oxidoreductase (R_rxn00068), EC 1.16.1.7
   H+ + Nicotinamide adenine dinucleotide + 2 Fe2+ <=> Nicotinamide adenine dinucleotide - reduced + 2 Iron (Fe3+)  (cytosol)
   Genes: unknown gene

Riboflavin metabolism
1. ATP riboflavin 5 phosphotransferase (R_rxn00392), EC 2.7.1.26
   ATP + Riboflavin <=> ADP + H+ + FMN  (cytosol)
   Genes: Latilactobacillus_curvatus_ELA204096__testmultiplegenomes.RAST.CDS.1835
2. ATP FMN adenylyltransferase (R_rxn00122), EC 2.7.7.2
   ATP + FMN => Diphosphate + Flavin adenine dinucleotide oxidized  (cytosol)
   Genes: Latilactobacillus_curvatus_ELA204096__testmultiplegenomes.RAST.CDS.1835

Vitamin B6 metabolism
1. pyridoxal 5 phosphate phosphohydrolase (R_rxn00123), EC 3.1.3.74
   H2O + Pyridoxal 5'-phosphate => Phosphate + Pyridoxal  (cytosol)
   Genes: Latilactobacillus_curvatus_ELA204096__testmultiplegenomes.RAST.CDS.654
2. ATP pyridoxal 5 phosphotransferase (R_rxn00124), EC 2.7.1.35
   ATP + Pyridoxal => ADP + H+ + Pyridoxal 5'-phosphate  (cytosol)
   Genes: unknown gene

pyruvate fermentation to acetate and lactate I
1. pyruvate NAD plus 2 oxidoreductase CoA acetylating (R_rxn00154), EC 1.2.1.-, 1.2.1.M10, 1.2.4.1
   Pyruvate + Nicotinamide adenine dinucleotide + Coenzyme A => CO2 + Nicotinamide adenine dinucleotide - reduced + Acetyl-CoA  (cytosol)
   Genes: Latilactobacillus_curvatus_ELA204096__testmultiplegenomes.RAST.CDS.836 or Latilactobacillus_curvatus_ELA204096__testmultiplegenomes.RAST.CDS.835 or Latilactobacillus_curvatus_ELA204096__testmultiplegenomes.RAST.CDS.833 or Latilactobacillus_curvatus_ELA204096__testmultiplegenomes.RAST.CDS.834

Phenylalanine metabolism
1. acetaldehyde NAD plus oxidoreductase CoA acetylating (R_rxn00171), EC 1.2.1.10
   Nicotinamide adenine dinucleotide + Coenzyme A + Acetaldehyde <=> H+ + Nicotinamide adenine dinucleotide - reduced + Acetyl-CoA  (cytosol)
   Genes: (Latilactobacillus_curvatus_ELA204096__testmultiplegenomes.RAST.CDS.303 or Latilactobacillus_curvatus_ELA204096__testmultiplegenomes.RAST.CDS.436 or Latilactobacillus_curvatus_ELA204096__testmultiplegenomes.RAST.CDS.336) or Latilactobacillus_curvatus_ELA204096__testmultiplegenomes.RAST.CDS.436
2. L Phenylalanine 2 oxoglutarate aminotransferase (R_rxn00493), EC 2.6.1.1, 2.6.1.5, 2.6.1.57
   2-Oxoglutarate + L-Phenylalanine <=> L-Glutamate + Phenylpyruvate  (cytosol)
   Genes: Latilactobacillus_curvatus_ELA204096__testmultiplegenomes.RAST.CDS.183

Taurine and hypotaurine metabolism
1. acetyl CoA phosphate acetyltransferase (R_rxn00173), EC 2.3.1.8
   Phosphate + Acetyl-CoA <=> Coenzyme A + Acetyl phosphate  (cytosol)
   Genes: Latilactobacillus_curvatus_ELA204096__testmultiplegenomes.RAST.CDS.1291
2. ATP acetate phosphotransferase (R_rxn00225), EC 2.7.2.1, 2.7.2.15
   ATP + Acetate <=> ADP + Acetyl phosphate  (cytosol)
   Genes: Latilactobacillus_curvatus_ELA204096__testmultiplegenomes.RAST.CDS.1178 or Latilactobacillus_curvatus_ELA204096__testmultiplegenomes.RAST.CDS.637 or Latilactobacillus_curvatus_ELA204096__testmultiplegenomes.RAST.CDS.1335

Fatty Acid Degradation
1. Acetyl CoA acetyl CoA C acetyltransferase (R_rxn00178), EC 2.3.1.9
   2 Acetyl-CoA => Coenzyme A + Acetoacetyl-CoA  (cytosol)
   Genes: Latilactobacillus_curvatus_ELA204096__testmultiplegenomes.RAST.CDS.56 or Latilactobacillus_curvatus_ELA204096__testmultiplegenomes.RAST.CDS.56

superoxide radicals degradation
1. superoxide superoxide oxidoreductase (R_rxn00206), EC 1.15.1.1
   O2 + Hydrogen peroxide => 2 H+ + 2 Superoxide anion  (cytosol)
   Genes: Latilactobacillus_curvatus_ELA204096__testmultiplegenomes.RAST.CDS.1742

Pentose and glucuronate interconversions
1. UTP alpha D glucose 1 phosphate uridylyltransferase (R_rxn00213), EC 2.7.7.9
   UTP + D-Glucose 1-phosphate => Diphosphate + UDPglucose  (cytosol)
   Genes: Latilactobacillus_curvatus_ELA204096__testmultiplegenomes.RAST.CDS.47
2. L Arabitol NADP plus 1 oxidoreductase (R_rxn01291), EC 1.1.1.21
   Nicotinamide adenine dinucleotide phosphate + L Arabinitol <=> H+ + Nicotinamide adenine dinucleotide phosphate - reduced + L-Arabinose  (cytosol)
   Genes: Latilactobacillus_curvatus_ELA204096__testmultiplegenomes.RAST.CDS.964 or Latilactobacillus_curvatus_ELA204096__testmultiplegenomes.RAST.CDS.1902 or Latilactobacillus_curvatus_ELA204096__testmultiplegenomes.RAST.CDS.1901

D-Alanine metabolism
1. alanine racemase (R_rxn00283), EC 5.1.1.1
   L-Alanine <=> D-Alanine  (cytosol)
   Genes: Latilactobacillus_curvatus_ELA204096__testmultiplegenomes.RAST.CDS.1416 or Latilactobacillus_curvatus_ELA204096__testmultiplegenomes.RAST.CDS.1078
2. D alanine D alanine ligase ADP forming (R_rxn00851), EC 6.3.2.4
   ATP + 2 D-Alanine => ADP + Phosphate + H+ + D-Alanyl-D-alanine  (cytosol)
   Genes: Latilactobacillus_curvatus_ELA204096__testmultiplegenomes.RAST.CDS.940

Carbon fixation in photosynthetic organisms
1. D fructose 6 phosphate D erythrose 4 phosphate lyase adding phosphate acetyl phosphate forming (R_rxn00548), EC 4.1.2.22
   Phosphate + D-Fructose 6-phosphate <=> H2O + Acetyl phosphate + D-Erythrose 4-phosphate  (cytosol)
   Genes: Latilactobacillus_curvatus_ELA204096__testmultiplegenomes.RAST.CDS.1074
2. Sedoheptulose 1 7 bisphosphate D glyceraldehyde 3 phosphate lyase (R_rxn01334), EC 4.1.2.-, 4.1.2.13
   Sedoheptulose 1,7-bisphosphate <=> D-Erythrose 4-phosphate + Dihydroxyacetone phosphate  (cytosol)
   Genes: Latilactobacillus_curvatus_ELA204096__testmultiplegenomes.RAST.CDS.1588

pentose phosphate pathway (oxidative branch) I
1. D glucose 6 phosphate NADP plus 1 oxidoreductase (R_rxn00604), EC 1.1.1.363, 1.1.1.49
   Nicotinamide adenine dinucleotide phosphate + D-Glucose 6-phosphate => H+ + Nicotinamide adenine dinucleotide phosphate - reduced + 6-phospho-D-glucono-1,5-lactone  (cytosol)
   Genes: Latilactobacillus_curvatus_ELA204096__testmultiplegenomes.RAST.CDS.434

Glycerolipid metabolism
1. ATP glycerol 3 phosphotransferase (R_rxn00615), EC 2.7.1.30
   ATP + Glycerol => ADP + H+ + Glycerol 3-phosphate  (cytosol)
   Genes: Latilactobacillus_curvatus_ELA204096__testmultiplegenomes.RAST.CDS.677
2. Glycerol NAD plus oxidoreductase (R_rxn00763), EC 1.1.1.-, 1.1.1.1, 1.1.1.21
   Nicotinamide adenine dinucleotide + Glycerol <=> H+ + Nicotinamide adenine dinucleotide - reduced + D-Glyceraldehyde  (cytosol)
   Genes: Latilactobacillus_curvatus_ELA204096__testmultiplegenomes.RAST.CDS.336 or Latilactobacillus_curvatus_ELA204096__testmultiplegenomes.RAST.CDS.436 or Latilactobacillus_curvatus_ELA204096__testmultiplegenomes.RAST.CDS.303

Carbon fixation pathways in prokaryotes
1. propanoyl CoA NADP plus 2 oxidoreductase (R_rxn00668), EC 1.3.1.-, 1.3.1.84
   Nicotinamide adenine dinucleotide phosphate - reduced + Propenoyl-CoA <=> Nicotinamide adenine dinucleotide phosphate + Propanoyl-CoA  (cytosol)
   Genes: Latilactobacillus_curvatus_ELA204096__testmultiplegenomes.RAST.CDS.170

Valine, leucine and isoleucine degradation
1. acetyl CoA propanoyl CoA 2 C acetyltransferase (R_rxn00676), EC 2.3.1.16, 2.3.1.9
   Acetyl-CoA + Propanoyl-CoA <=> Coenzyme A + 2-Methyl-3-acetoacetyl-CoA  (cytosol)
   Genes: Latilactobacillus_curvatus_ELA204096__testmultiplegenomes.RAST.CDS.56

glycerol degradation V
1. Phosphoenolpyruvate glycerone phosphotransferase (R_rxn00745), EC 2.7.1.121
   Phosphoenolpyruvate + Dihydroxyacetone <=> Pyruvate + Dihydroxyacetone phosphate  (cytosol)
   Genes: Latilactobacillus_curvatus_ELA204096__testmultiplegenomes.RAST.CDS.76 or Latilactobacillus_curvatus_ELA204096__testmultiplegenomes.RAST.CDS.589 or Latilactobacillus_curvatus_ELA204096__testmultiplegenomes.RAST.CDS.589 or Latilactobacillus_curvatus_ELA204096__testmultiplegenomes.RAST.CDS.590 or Latilactobacillus_curvatus_ELA204096__testmultiplegenomes.RAST.CDS.591

Inositol phosphate metabolism
1. 1D myo Inositol 1 phosphate phosphohydrolase (R_rxn00881), EC 3.1.3.25
   H2O + 1D-myo-Inositol 1-phosphate => Phosphate + Myo-Inositol  (cytosol)
   Genes: Latilactobacillus_curvatus_ELA204096__testmultiplegenomes.RAST.CDS.831
2. 1D myo Inositol 4 phosphate phosphohydrolase (R_rxn00882), EC 3.1.3.25
   H2O + 1D-myo-Inositol 4-phosphate => Phosphate + Myo-Inositol  (cytosol)
   Genes: Latilactobacillus_curvatus_ELA204096__testmultiplegenomes.RAST.CDS.831

Valine, leucine and isoleucine biosynthesis
1. R01652 (R_rxn01208)
   H+ + 3-Carboxy-4-methyl-2-oxopentanoate => CO2 + 4-Methyl-2-oxopentanoate  (cytosol)
   Genes: unknown gene
2. pyruvate 2 oxobutanoate acetaldehydetransferase decarboxylating (R_rxn08043), EC 2.2.1.6
   H+ + Pyruvate + 2-Oxobutanoate => CO2 + (S)-2-Aceto-2-hydroxybutanoate  (cytosol)
   Genes: Latilactobacillus_curvatus_ELA204096__testmultiplegenomes.RAST.CDS.244

sedoheptulose bisphosphate bypass
1. ATP Sedoheptulose 7 phosphate 1 phosphotransferase (R_rxn01343), EC 2.7.1.11
   ATP + Sedoheptulose 7-phosphate => ADP + H+ + Sedoheptulose 1,7-bisphosphate  (cytosol)
   Genes: Latilactobacillus_curvatus_ELA204096__testmultiplegenomes.RAST.CDS.197

Synthesis and degradation of ketone bodies
1. acetyl CoA acetoacetyl CoA C acetyltransferase thioester hydrolysing carboxymethyl forming (R_rxn01454), EC 2.3.3.10, 4.1.3.5
   H2O + Acetyl-CoA + Acetoacetyl-CoA => H+ + Coenzyme A + Hydroxymethylglutaryl CoA  (cytosol)
   Genes: Latilactobacillus_curvatus_ELA204096__testmultiplegenomes.RAST.CDS.58

Biosynthesis of siderophore group nonribosomal peptides
1. Isochorismate pyruvate hydrolase (R_rxn02177), EC 3.3.2.1
   H2O + Isochorismate => Pyruvate + 2,3-Dihydro-2,3-dihydroxybenzoate  (cytosol)
   Genes: Latilactobacillus_curvatus_ELA204096__testmultiplegenomes.RAST.CDS.1154 or Latilactobacillus_curvatus_ELA204096__testmultiplegenomes.RAST.CDS.1153

Biotin metabolism
1. 6 Carboxyhyxanoate CoA ligase AMP forming (R_rxn02296), EC 6.2.1.14
   ATP + Coenzyme A + Pimelate => H+ + Diphosphate + AMP + Pimeloyl-CoA  (cytosol)
   Genes: unknown gene

Benzoate degradation
1. 4 Carboxymuconolactone carboxy lyase (R_rxn02483), EC 4.1.1.44
   H+ + 2c25dho => CO2 + 5-Oxo-4,5-dihydrofuran-2-acetate  (cytosol)
   Genes: Latilactobacillus_curvatus_ELA204096__testmultiplegenomes.RAST.CDS.1375

Lysine degradation
1. R04175 (R_rxn02916)
   6-Amino-2-oxohexanoate => H2O + H+ + Delta1-Piperideine-2-carboxylate  (cytosol)
   Genes: unknown gene

Tryptophan metabolism
1. R04293 (R_rxn02989)
   2 Amino 3 carboxymuconate semialdehyde => H2O + Quinolinate  (cytosol)
   Genes: unknown gene

rubber biosynthesis
1. Farnesyl diphosphate Isopentenyl diphosphate farnesyl cistransferase (R_rxn03843), EC 2.5.1.-
   Isopentenyl diphosphate + Farnesyl diphosphate => H+ + Diphosphate + Trans,trans,cis-Geranylgeranyl diphosphate  (cytosol)
   Genes: Latilactobacillus_curvatus_ELA204096__testmultiplegenomes.RAST.CDS.1215

Butirosin and neomycin biosynthesis
1. FMNH2 NADP plus oxidoreductase (R_rxn03975), EC 1.5.1.-, 1.5.1.29, 1.5.1.38
   2 H+ + FMN + Nicotinamide adenine dinucleotide phosphate - reduced => Nicotinamide adenine dinucleotide phosphate + Reduced FMN  (cytosol)
   Genes: Latilactobacillus_curvatus_ELA204096__testmultiplegenomes.RAST.CDS.791

Nitrogen metabolism
1. carbamate hydro lyase (R_rxn05064), EC 3.5.1.110, 4.2.1.104
   2 H+ + cbmt => CO2 + Ammonium  (cytosol)
   Genes: unknown gene

Sulfur metabolism
1. adenosine 3 5 bisphosphate sulfite oxidized thioredoxin oxidoreductase 3 phosphoadenosine 5 phosphosulfate forming (R_rxn05239), EC 1.8.4.8
   Reduced thioredoxin + 3'-Phosphoadenylyl sulfate => H+ + Adenosine 3',5'-bisphosphate + Oxidized thioredoxin + Sulfite  (cytosol)
   Genes: Latilactobacillus_curvatus_ELA204096__testmultiplegenomes.RAST.CDS.419 or Latilactobacillus_curvatus_ELA204096__testmultiplegenomes.RAST.CDS.1681 or Latilactobacillus_curvatus_ELA204096__testmultiplegenomes.RAST.CDS.1909

ophiobolin F biosynthesis
1. geranylgeranyl diphosphate isopentenyl diphosphate transtransferase (R_rxn05287), EC 2.5.1.81
   Isopentenyl diphosphate + Geranylgeranyl diphosphate => H+ + Diphosphate + All trans Pentaprenyl diphosphate  (cytosol)
   Genes: Latilactobacillus_curvatus_ELA204096__testmultiplegenomes.RAST.CDS.652 or Latilactobacillus_curvatus_ELA204096__testmultiplegenomes.RAST.CDS.653

1,3-propanediol biosynthesis (engineered)
1. D glucose transport in via proton symport (R_rxn05573)
   D-Glucose [extracellular space] + H+ [extracellular space] => H+ [cytosol] + D-Glucose [cytosol]
   Genes: Latilactobacillus_curvatus_ELA204096__testmultiplegenomes.RAST.CDS.1357

glycerol degradation I
1. RXN0 1683cemaizeexpGLYCEROL (R_rxn05581)
   Glycerol [cytosol] <=> Glycerol [extracellular space]
   Genes: Latilactobacillus_curvatus_ELA204096__testmultiplegenomes.RAST.CDS.1394 or Latilactobacillus_curvatus_ELA204096__testmultiplegenomes.RAST.CDS.675 or Latilactobacillus_curvatus_ELA204096__testmultiplegenomes.RAST.CDS.855

Lipoic acid metabolism
1. ATP lipoate adenylyltransferase (R_rxn07584), EC 2.7.7.63
   ATP + Lipoate => Diphosphate + Lipoyl-AMP(1-)  (cytosol)
   Genes: Latilactobacillus_curvatus_ELA204096__testmultiplegenomes.RAST.CDS.297
2. ATP lipoate adenylyltransferase (R_rxn15699), EC 2.7.7.63
   ATP + Lipoate => Diphosphate + Lipoyl-AMP(1-)  (cytosol)
   Genes: Latilactobacillus_curvatus_ELA204096__testmultiplegenomes.RAST.CDS.297

9-decynoate biosynthesis
1. acyl acyl carrier protein synthetase n C10 0 (R_rxn08021), EC 6.2.1.20
   ATP + ACP + Decanoate (n-C10:0) => H+ + Diphosphate + AMP + Decanoyl-ACP (n-C10:0ACP)  (cytosol)
   Genes: Latilactobacillus_curvatus_ELA204096__testmultiplegenomes.RAST.CDS.1511

enterobacterial common antigen biosynthesis
1. UDP N acetyl D glucosamine undecaprenyl phosphate N acetyl D glucosamine phosphotransferase (R_rxn08040), EC 2.7.8.33
   UDP-N-acetyl-D-glucosamine + Undecaprenyl phosphate <=> UMP + Undecaprenyl diphospho N-acetyl-glucosamine  (cytosol)
   Genes: Latilactobacillus_curvatus_ELA204096__testmultiplegenomes.RAST.CDS.384

superpathway of chorismate metabolism
1. 1 4 dihydroxy 2 naphthoate octaprenyltransferase (R_rxn08333), EC 2.5.1.74
   1,4-Dihydroxy-2-naphthoate + All-trans-Octaprenyl diphosphate => Diphosphate + CO2 + 2-Demethylmenaquinol 8  (cytosol)
   Genes: unknown gene
2. ADOMET DMK METHYLTRANSFER RXNc (R_rxn08130), EC 2.1.1.163
   S-Adenosyl-L-methionine + 2-Demethylmenaquinol 8 => H+ + S-Adenosyl-L-homocysteine + Menaquinol 8  (cytosol)
   Genes: unknown gene

ATP biosynthesis
1. F1 ATPase (R_rxn08173), EC 3.6.3.14, 7.1.2.2
   ADP [cytosol] + Phosphate [cytosol] + 4 H+ [extracellular space] <=> ATP [cytosol] + H2O [cytosol] + 3 H+ [cytosol]
   Genes: Latilactobacillus_curvatus_ELA204096__testmultiplegenomes.RAST.CDS.542 or (Latilactobacillus_curvatus_ELA204096__testmultiplegenomes.RAST.CDS.538 and Latilactobacillus_curvatus_ELA204096__testmultiplegenomes.RAST.CDS.539 and Latilactobacillus_curvatus_ELA204096__testmultiplegenomes.RAST.CDS.536 and Latilactobacillus_curvatus_ELA204096__testmultiplegenomes.RAST.CDS.540 and Latilactobacillus_curvatus_ELA204096__testmultiplegenomes.RAST.CDS.537) or Latilactobacillus_curvatus_ELA204096__testmultiplegenomes.RAST.CDS.543

glycerol-3-phosphate to cytochrome bo oxidase electron transfer
1. sn glycerol 3 phosphate ubiquinone 8 oxidoreductase (R_rxn08556), EC 1.1.5.3, 1.1.99.5
   Glycerol 3-phosphate + Ubiquinone-8 => Dihydroxyacetone phosphate + Ubiquinol-8  (cytosol)
   Genes: Latilactobacillus_curvatus_ELA204096__testmultiplegenomes.RAST.CDS.676
2. anaerobic glycerol 3 phosphate dehydrogenase (R_rxn08558), EC 1.1.5.3, 1.1.99.5
   Glycerol 3-phosphate + 2-Demethylmenaquinone 8 => Dihydroxyacetone phosphate + 2-Demethylmenaquinol 8  (cytosol)
   Genes: Latilactobacillus_curvatus_ELA204096__testmultiplegenomes.RAST.CDS.676

Lipid A-core biosynthesis (E. coli K-12)
1. RXN0 5118c (R_rxn08710), EC 2.4.-.-
   3 H+ + ADP-L-glycero-D-manno-heptose + KDO(2)-lipid (A) => ADP + Heptosyl-kdo2-lipidA  (cytosol)
   Genes: unknown gene
2. RXN0 5061c (R_rxn08711), EC 2.-.-.-
   ADP-L-glycero-D-manno-heptose + Heptosyl-kdo2-lipidA => ADP + Heptosyl-heptosyl-kdo2-lipidA  (cytosol)
   Genes: unknown gene

superpathway of methylglyoxal degradation
1. DLACTDEHYDROGFAD RXNcmetaexpCPD 9956 (R_rxn08783), EC 1.1.-.-, 1.1.2.4, 1.1.5.-
   D-Lactate + Ubiquinone-8 => Pyruvate + Ubiquinol-8  (cytosol)
   Genes: Latilactobacillus_curvatus_ELA204096__testmultiplegenomes.RAST.CDS.1200

aerobic respiration I (cytochrome c)
1. dihydronicotinamide adenine dinucleotide coenzyme Q reductase (R_rxn08975), EC 1.6.5.2, 1.6.5.3, 1.6.5.9
   H+ + Nicotinamide adenine dinucleotide - reduced + Ubiquinone-8 => Nicotinamide adenine dinucleotide + Ubiquinol-8  (cytosol)
   Genes: Latilactobacillus_curvatus_ELA204096__testmultiplegenomes.RAST.CDS.143 or (Latilactobacillus_curvatus_ELA204096__testmultiplegenomes.RAST.CDS.1696 or Latilactobacillus_curvatus_ELA204096__testmultiplegenomes.RAST.CDS.1191)

heterolactic fermentation
1. RXN 3341c (R_rxn11040), EC 1.1.1.343, 1.1.1.44
   Nicotinamide adenine dinucleotide + 6-Phospho-D-gluconate => CO2 + Nicotinamide adenine dinucleotide - reduced + D-Ribulose 5-phosphate  (cytosol)
   Genes: Latilactobacillus_curvatus_ELA204096__testmultiplegenomes.RAST.CDS.153 or Latilactobacillus_curvatus_ELA204096__testmultiplegenomes.RAST.CDS.486

Butanoate metabolism
1. S 2 Hydroxy 2 methyl 3 oxobutanoate carboxy lyase (R_rxn15383), EC 4.1.1.5
   H+ + alac_S => CO2 + actn_R  (cytosol)
   Genes: Latilactobacillus_curvatus_ELA204096__testmultiplegenomes.RAST.CDS.245

thiamine diphosphate biosynthesis I (E. coli)
1. thiamin phosphate synthase (R_rxn23043), EC 2.5.1.3
   2 H+ + 2-Methyl-4-amino-5-hydroxymethylpyrimidine diphosphate + 2-[(2R,5Z)-2-Carboxy-4-methylthiazol-5(2H)-ylidene]ethyl phosphate => Diphosphate + CO2 + Thiamin monophosphate  (cytosol)
   Genes: Latilactobacillus_curvatus_ELA204096__testmultiplegenomes.RAST.CDS.1011

L-lysine degradation VII
1. RXN 8243c (R_rxn24718)
   Hydrogen peroxide + 6-Amino-2-oxohexanoate => H2O + CO2 + 5-Aminopentanoate  (cytosol)
   Genes: unknown gene

methanogenesis from H2 and CO2
1. R_rxn46184, EC 1.2.7.12
   H2O + 2 Oxidized ferredoxin + Formyl-methanofurans <=> H+ + CO2 + 2 Reduced ferredoxin + Methanofurans  (cytosol)
   Genes: Latilactobacillus_curvatus_ELA204096__testmultiplegenomes.RAST.CDS.368 or Latilactobacillus_curvatus_ELA204096__testmultiplegenomes.RAST.CDS.369